AGORA2 Staphylococcus aureus M0584: Lysine metabolism
Organism: Staphylococcus aureus M0584
8 reactions and 8 genes.

- L-Aspartate 4-semialdehyde + Pyruvate <=> 4-hydroxy-tetrahydrodipicolinate + Water + proton in the cytosol. 4-hydroxy-tetrahydrodipicolinate synthase, encoded by 1158537.3.1292.peg.
- 4-hydroxy-tetrahydrodipicolinate + proton + Nicotinamide adenine dinucleotide - reduced <=> Water + Nicotinamide adenine dinucleotide + 2,3,4,5-Tetrahydrodipicolinate in the cytosol. 4-hydroxy-tetrahydrodipicolinate reductase, encoded by 1158537.3.1293.peg.
- L-glutamate + Water + proton + 2,3,4,5-Tetrahydrodipicolinate => LL-2,6-Diaminoheptanedioate + 2-Oxoglutarate in the cytosol. L,L-diaminopimelate aminotransferase (irreversible), encoded by 1158537.3.1294.peg.
- LL-2,6-Diaminoheptanedioate <=> meso-2,6-Diaminoheptanedioate in the cytosol. diaminopimelate epimerase (EC 5.1.1.7), encoded by UIM_RS10585.
- meso-2,6-Diaminoheptanedioate + proton => Carbon dioxide + L-lysine in the cytosol. diaminopimelate decarboxylase (EC 4.1.1.20), encoded by 1158537.3.1642_21.peg.
- proton + L-lysine => 1,5-Diaminopentane + Carbon dioxide in the cytosol. lysine decarboxylase (EC 4.1.1.18), encoded by UIM_RS06110.
- 2-Oxoglutarate + N6-Acetyl-LL-2,6-diaminoheptanedioate <=> N Acetyl L 2 amino 6 oxopimelate + L-glutamate in the cytosol. Acetyl-L,L-diaminopimelate aminotransferase (EC 2.6.1.-), encoded by 1158537.3.1295.peg.
- Water + N6-Acetyl-LL-2,6-diaminoheptanedioate => LL-2,6-Diaminoheptanedioate + Acetate in the cytosol. N-acetyl-L,L-diaminopimelate deacetylase irreversible, encoded by 1158537.3.1296_18.peg.

Genes: 1158537.3.1294.peg, 1158537.3.1293.peg, 1158537.3.1292.peg, 1158537.3.1295.peg, 1158537.3.1296_18.peg, 1158537.3.1642_21.peg, UIM_RS10585, UIM_RS06110